model (SysBioChalmers/EnzymeConstrained_humanModels): Drug metabolism
Organism: Homo sapiens
129 reactions and 26 genes.

- UDP-glucuronate + 1'-OH-midazolam => H+ + UDP + 1'-OH-midazolam-glucuronide in the endoplasmic reticulum. glucuronidation of 1-OH-midazolam in enterocytes, encoded by UGT2B7. PMID 17998299.
- ATP [cytosol] + H2O [cytosol] + 2-hydroxy-atorvastatin-acid / ortho-hydroxy-atorvastatin acid [cytosol] => ADP [cytosol] + H+ [cytosol] + Pi [cytosol] + 2-hydroxy-atorvastatin-acid / ortho-hydroxy-atorvastatin acid [extracellular]. efflux of 2-hydroxy-atorvastatin-acid into bile, encoded by ABCB1. PMID 17470524, 16258024.
- 2-hydroxy-atorvastatin-acid / ortho-hydroxy-atorvastatin acid [cytosol] <=> 2-hydroxy-atorvastatin-acid / ortho-hydroxy-atorvastatin acid [extracellular]. efflux of 2-hydroxy-atorvastatin-acid into portal blood, no gene assigned. PMID 14531725, 9804052, 12036392, 18720283.
- ATP [cytosol] + H2O [cytosol] + 2-hydroxy-atorvastatin-lactone / ortho-hydroxy-atorvastatin lactone [cytosol] => ADP [cytosol] + H+ [cytosol] + Pi [cytosol] + 2-hydroxy-atorvastatin-lactone / ortho-hydroxy-atorvastatin lactone [extracellular]. efflux of 2-hydroxy-atorvastatin-lactone into bile, encoded by ABCB1. PMID 17470524, 16258024.
- 2-hydroxy-atorvastatin-lactone / ortho-hydroxy-atorvastatin lactone [cytosol] <=> 2-hydroxy-atorvastatin-lactone / ortho-hydroxy-atorvastatin lactone [extracellular]. efflux of 2-hydroxy-atorvastatin-lactone into portal blood, no gene assigned. PMID 14531725, 9804052, 12036392, 18720283.
- 2 CoA + 2 FAD + 2 H2O + 2 NAD+ + 3'-S-hydroxy-pravastatin-CoA => 2 acetyl-CoA + 2 FADH2 + 2 H+ + 2 NADH + O2 + 3'-S-hydroxy-pravastatin-tetranor-CoA in the mitochondria. beta oxidation of 3-S-hydroxy-pravastatin-CoA to tatranor-CoA derivative in hepatocytes, mitochondria (EC 1.3.99.-, 4.2.1.17, 1.1.1.211, 2.3.1.16), encoded by ACADVL or HADHA or HADHB. PMID 1680649.
- ATP [cytosol] + H2O [cytosol] + 3'-S-hydroxy-pravastatin-tetranor [cytosol] => ADP [cytosol] + H+ [cytosol] + Pi [cytosol] + 3'-S-hydroxy-pravastatin-tetranor [extracellular]. efflux of 3-S-hydroxy-pravastatin-tetranor into bile, encoded by ABCG2. PMID 16714062, 17177112.
- 3'-S-hydroxy-pravastatin-tetranor [cytosol] <=> 3'-S-hydroxy-pravastatin-tetranor [extracellular]. exit of 3-S-hydroxy-pravastatin-tetranor into hepatic vein, no gene assigned. PMID 1680649, 11192473, 9804052, 16714062, 18563955.
- ATP [cytosol] + H2O [cytosol] + 3'-S-hydroxy-pravastatin [cytosol] => ADP [cytosol] + H+ [cytosol] + Pi [cytosol] + 3'-S-hydroxy-pravastatin [extracellular]. efflux of 3-S-hydroxy-pravastatin into bile, encoded by ABCG2. PMID 16714062, 17177112.
- 3'-S-hydroxy-pravastatin [cytosol] <=> 3'-S-hydroxy-pravastatin [extracellular]. 3-hydroxy pravastatin exit into portal blood, no gene assigned. PMID 11192473.
- ATP [cytosol] + H2O [cytosol] + 3-alpha-iso-pravastatin [cytosol] => ADP [cytosol] + H+ [cytosol] + Pi [cytosol] + 3-alpha-iso-pravastatin [extracellular]. efflux of 3-alpha-iso-pravastatin into bile, encoded by ABCG2. PMID 16714062, 17177112.
- 3-alpha-iso-pravastatin [cytosol] <=> 3-alpha-iso-pravastatin [extracellular]. 3-alpha-iso-pravastatin exit into portal blood, no gene assigned. PMID 11192473.
- ATP [cytosol] + H2O [cytosol] + 4-hydroxy-atorvastatin-acid / para-hydroxy-atorvastatin acid [cytosol] => ADP [cytosol] + H+ [cytosol] + Pi [cytosol] + 4-hydroxy-atorvastatin-acid / para-hydroxy-atorvastatin acid [extracellular]. efflux of 4-hydroxy-atorvastatin-acid into bile, encoded by ABCB1. PMID 17470524, 16258024.
- 4-hydroxy-atorvastatin-acid / para-hydroxy-atorvastatin acid [cytosol] <=> 4-hydroxy-atorvastatin-acid / para-hydroxy-atorvastatin acid [extracellular]. efflux of 4-hydroxy-atorvastatin-acid into portal blood, no gene assigned. PMID 14531725, 9804052, 12036392, 18720283.
- ATP [cytosol] + H2O [cytosol] + 4-hydroxy-atorvastatin-lactone / para-hydroxy-atorvastatin lactone [cytosol] => ADP [cytosol] + H+ [cytosol] + Pi [cytosol] + 4-hydroxy-atorvastatin-lactone / para-hydroxy-atorvastatin lactone [extracellular]. efflux of 4-hydroxy-atorvastatin-lactone into bile, encoded by ABCB1. PMID 17470524, 16258024.
- 4-hydroxy-atorvastatin-lactone / para-hydroxy-atorvastatin lactone [cytosol] <=> 4-hydroxy-atorvastatin-lactone / para-hydroxy-atorvastatin lactone [extracellular]. efflux of 4-hydroxy-atorvastatin-lactone into portal blood, no gene assigned. PMID 14531725, 9804052, 12036392, 18720283.
- UDP-glucuronate + 4-OH-midazolam => H+ + UDP + 4-OH-midazolam-glucuronide in the endoplasmic reticulum. glucuronidation of 4-OH-midazolam in enterocytes, encoded by UGT2B7. PMID 8689807, 3196361, 8185679, 18256203, 17998299.
- ATP [cytosol] + H2O [cytosol] + 3-keto-5,6,-dihydroxy-pravastatin [cytosol] => ADP [cytosol] + H+ [cytosol] + Pi [cytosol] + 3-keto-5,6,-dihydroxy-pravastatin [extracellular]. efflux of 3-keto-5,6,-dihydroxy-pravastatin into bile, encoded by ABCG2. PMID 16714062, 17177112.
- 3-keto-5,6,-dihydroxy-pravastatin [cytosol] <=> 3-keto-5,6,-dihydroxy-pravastatin [extracellular]. exit of 3-keto-5,6,-dihydroxy-pravastatin into hepatic vein, no gene assigned. PMID 1680649, 11192473, 9804052, 16714062, 18563955.
- ATP [cytosol] + H2O [cytosol] + 5,6-epoxy-3-alpha-iso-pravastatin [cytosol] => ADP [cytosol] + H+ [cytosol] + Pi [cytosol] + 5,6-epoxy-3-alpha-iso-pravastatin [extracellular]. efflux of 5,6-epoxy-3-alpha-iso-pravastatin into bile, encoded by ABCG2. PMID 16714062, 17177112.
- 5,6-epoxy-3-alpha-iso-pravastatin [cytosol] <=> 5,6-epoxy-3-alpha-iso-pravastatin [extracellular]. exit of 5,6-epoxy-3-alpha-iso-pravastatin into hepatic vein, no gene assigned. PMID 1680649, 11192473, 9804052, 16714062, 18563955.
- ATP [cytosol] + H2O [cytosol] + 6-epipravastatin [cytosol] => ADP [cytosol] + H+ [cytosol] + Pi [cytosol] + 6-epipravastatin [extracellular]. efflux of 6-epipravastatin into bile, encoded by ABCG2. PMID 16714062, 17177112.
- 6-epipravastatin [cytosol] <=> 6-epipravastatin [extracellular]. 6-epi-pravastatin exit into portal blood, no gene assigned. PMID 11192473.
- ATP [cytosol] + H2O [cytosol] + 7-hydroxy-3-alpha-iso-pravastatin [cytosol] => ADP [cytosol] + H+ [cytosol] + Pi [cytosol] + 7-hydroxy-3-alpha-iso-pravastatin [extracellular]. efflux of 7-hydroxy-3-alpha-iso-pravastatin into bile, encoded by ABCG2. PMID 16714062, 17177112.
- 7-hydroxy-3-alpha-iso-pravastatin [cytosol] <=> 7-hydroxy-3-alpha-iso-pravastatin [extracellular]. exit of 7-hydroxy-3-alpha-iso-pravastatin into hepatic vein, no gene assigned. PMID 1680649, 11192473, 9804052, 16714062, 18563955.
- H+ [extracellular] + allopurinol [extracellular] => H+ [cytosol] + allopurinol [cytosol]. uptake of allopurinol by the enterocytes, encoded by SLC28A3. PMID 17655371.
- H2O + O2 + allopurinol => H2O2 + oxypurinol in the cytosol. oxidation of allopurinol to oxypurinol in hepatocytes (EC 1.17.3.2, 1.2.3.1), encoded by AOX1. PMID 17655371.
- S-carboxy ibuprofen [cytosol] <=> S-carboxy ibuprofen [extracellular]. release of S-carboxy ibuprofen into hepatic vein, no gene assigned. PMID 9515184.
- cerivastatin-M1 [cytosol] <=> cerivastatin-M1 [extracellular]. exit of cerivastatin-M1 into hepatic vein, no gene assigned. PMID 10976657.
- ATP [cytosol] + H2O [cytosol] + cerivastatin-M1 [cytosol] => ADP [cytosol] + H+ [cytosol] + Pi [cytosol] + cerivastatin-M1 [extracellular]. efflux of cerivastatin-M1 into bile, encoded by ABCG2.
- ATP [cytosol] + H2O [cytosol] + cerivastatin-M23 [cytosol] => ADP [cytosol] + H+ [cytosol] + Pi [cytosol] + cerivastatin-M23 [extracellular]. efflux of cerivastatin-M23 into bile, encoded by ABCG2.
- cerivastatin-M23 [cytosol] <=> cerivastatin-M23 [extracellular]. exit of cerivastatin-M23 into hepatic vein, no gene assigned. PMID 10976657.
- ATP [cytosol] + H2O [cytosol] + cerivastatin-M24 [cytosol] => ADP [cytosol] + H+ [cytosol] + Pi [cytosol] + cerivastatin-M24 [extracellular]. efflux of cerivastatin-M24 into bile, encoded by ABCG2.
- cerivastatin-M24 [cytosol] <=> cerivastatin-M24 [extracellular]. exit of cerivastatin-M24 into hepatic vein, no gene assigned. PMID 10976657.
- ATP [cytosol] + H2O [cytosol] + desacyl dehydro-pravastatin [cytosol] => ADP [cytosol] + H+ [cytosol] + Pi [cytosol] + desacyl dehydro-pravastatin [extracellular]. efflux of desacyl dehydro-pravastatin into bile, encoded by ABCG2. PMID 16714062, 17177112.
- desacyl dehydro-pravastatin [cytosol] <=> desacyl dehydro-pravastatin [extracellular]. exit of desacyl dehydro-pravastatin into hepatic vein, no gene assigned. PMID 1680649, 11192473, 9804052, 16714062, 18563955.
- fluvastatin [cytosol] <=> fluvastatin [extracellular]. efflux of fluvastatin from enterocytes into portal blood, no gene assigned. PMID 11368292.
- urate [cytosol] + ibuprofen-R [extracellular] <=> urate [extracellular] + ibuprofen-R [cytosol]. uptake of ibuprofen-R into hepatocytes, no gene assigned. PMID 9918568, 21389119, 10462545, 18309312, 12883891.
- ATP + CoA + ibuprofen-R => AMP + PPi + ibuprofen-CoA-R form in the cytosol. thioesterification of ibuprofen_R in hepatocytes (EC 6.2.1.3), encoded by ACSL1. PMID 10725307, 1859831, 8381432, 18988084.
- ibuprofen-CoA-R form <=> ibuprofen-CoA-S form in the cytosol. chiral conversion of R to S form of iburpofen in hepatocytes (EC 5.1.99.4), encoded by AMACR. PMID 8381432, 19949916.
- H2O + ibuprofen-CoA-S form => CoA + H+ + ibuprofen-S in the cytosol. hydrolysis of ibuprofen-CoA in hepatocytes (EC 3.1.2.2, 3.1.2.27, 3.1.2.-), encoded by ACOT8 or ACOT2. PMID 9299485.
- ibuprofen-S [cytosol] <=> ibuprofen-S [endoplasmic reticulum]. IBUP Sitr, no gene assigned.
- UDP-glucuronate + ibuprofen-S => UDP + ibuprofen acyl glucuronide in the endoplasmic reticulum. glucuronidation of ibuprofen in hepatocytes (EC 2.4.1.17), encoded by UGT2B7. PMID 21862693, 11154740, 10836148, 20926620.
- H+ + NADPH + O2 + ibuprofen-S => H2O + NADP+ + 1-hydroxy S-ibuprofen in the endoplasmic reticulum. oxidation of S-ibuprofen to 1-hydroxy ibuprofen (EC 1.14.13.-), encoded by CYP2C9. PMID 12296989.
- UDP-glucuronate + 1-hydroxy S-ibuprofen => UDP + 1-hydroxy S-ibuprofen-glucuronide in the endoplasmic reticulum. glucuronidation of 1-hydroxy ibuprofen (EC 2.4.1.17), encoded by UGT2B7. PMID 9515184.
- H+ + NADPH + O2 + ibuprofen-S => H2O + NADP+ + 2-hydroxy-S-ibuprofen in the endoplasmic reticulum. oxidation of S-ibuprofen to 2-hydroxy-ibuprofen in heaptocytes (EC 1.14.13.-, 1.14.14.1), encoded by CYP2C9. PMID 9296349, 12296989, 18787056.
- UDP-glucuronate + 2-hydroxy-S-ibuprofen => UDP + 2-hydroxy S-ibuprofen-glucuronide in the endoplasmic reticulum. glucuronidation of S-2-hydroxy ibuprofen (EC 2.4.1.17), encoded by UGT2B7. PMID 9515184.
- H+ + NADPH + O2 + ibuprofen-S => H2O + NADP+ + 3-hydroxy S-ibuprofen in the endoplasmic reticulum. oxidation of S-ibuprofen to 3-hydroxy-ibuprofen in heaptocytes (EC 1.14.13.-, 1.14.14.1), encoded by CYP2C9. PMID 9296349, 18787056.
- UDP-glucuronate + 3-hydroxy S-ibuprofen => UDP + 3-hydroxy S-ibuprofen-glucuronide in the endoplasmic reticulum. glucuronidation of S-3-hydroxy ibuprofen (EC 2.4.1.17), encoded by UGT2B7. PMID 9515184.
- ibuprofen-R [extracellular] <=> ibuprofen-R [cytosol]. passive diffusion of ibuprofen_R, no gene assigned. PMID 20726987.
- ATP [cytosol] + H2O [cytosol] + pravastatin [cytosol] => ADP [cytosol] + H+ [cytosol] + Pi [cytosol] + pravastatin [extracellular]. pravastatin efflux into lumen for excretion into feces, encoded by ABCG2. PMID 17177112.
- pravastatin [cytosol] <=> pravastatin [extracellular]. pravastatin exit into portal blood, no gene assigned. PMID 11192473.
- ATP [cytosol] + H2O [cytosol] + pravastatin glucuronide [cytosol] => ADP [cytosol] + H+ [cytosol] + Pi [cytosol] + pravastatin glucuronide [extracellular]. efflux of pravastatin glucuronide into bile, encoded by ABCG2. PMID 16714062, 17177112.
- pravastatin glucuronide [cytosol] <=> pravastatin glucuronide [extracellular]. exit of pravastatin glucuronide into hepatic vein, no gene assigned. PMID 1680649, 11192473, 9804052, 16714062, 18563955.
- ATP [cytosol] + H2O [cytosol] + simvastatin dihydroxy acid form [cytosol] => ADP [cytosol] + H+ [cytosol] + Pi [cytosol] + simvastatin dihydroxy acid form [extracellular]. efflux of simvastatin dihydroxy acid form into bile, encoded by ABCB1. PMID 19482594, 16321621, 15497697.
- simvastatin dihydroxy acid form [cytosol] <=> simvastatin dihydroxy acid form [extracellular]. efflux of simvastatin dihydroxy acid form into hepatic vein, no gene assigned. PMID 1971563.
- ATP [cytosol] + H2O [cytosol] + triol metabolite of pravastatin [cytosol] => ADP [cytosol] + H+ [cytosol] + Pi [cytosol] + triol metabolite of pravastatin [extracellular]. efflux of triol metabolite of pravastatin into bile, encoded by ABCG2. PMID 16714062, 17177112.
- triol metabolite of pravastatin [cytosol] <=> triol metabolite of pravastatin [extracellular]. exit of triol metabolite of pravastatin into hepatic vein, no gene assigned. PMID 1680649, 11192473, 9804052, 16714062, 18563955.
- 3'-S-hydroxy-pravastatin-CoA [mitochondria] <=> 3'-S-hydroxy-pravastatin-CoA [cytosol]. 3HPVSCOAitm, no gene assigned.
- 3'-S-hydroxy-pravastatin-CoA [cytosol] <=> 3'-S-hydroxy-pravastatin-CoA [peroxisome]. 3HPVSCOAitx, no gene assigned.
- 2 CoA + 2 H2O + 2 NAD+ + O2 + 3'-S-hydroxy-pravastatin-CoA => 2 acetyl-CoA + 2 H+ + 2 H2O2 + 2 NADH + 3'-S-hydroxy-pravastatin-tetranor-CoA in the peroxisome. beta oxidation of 3-S-hydroxy-pravastatin-CoA to tetranor-CoA in hepatocytes, peroxisomes (EC 1.3.3.6, 4.2.1.17, 1.1.1.35, 2.3.1.16), encoded by ACAA1 or EHHADH or HSD17B4 or ACOX1. PMID 1680649.
- 4-OH-midazolam [endoplasmic reticulum] <=> 4-OH-midazolam [cytosol]. 4OHMDZitr, no gene assigned.
- 4-OH-midazolam [cytosol] <=> 4-OH-midazolam [extracellular]. efflux of 4-OH-midazolam into hepatic vein, no gene assigned. PMID 18256203, 7199324.
- S-carboxy ibuprofen [cytosol] <=> S-carboxy ibuprofen [endoplasmic reticulum]. CARIBUP Sitr, no gene assigned.
- UDP-glucuronate + S-carboxy ibuprofen => UDP + S-carboxy ibuprofen glucuronide in the endoplasmic reticulum. glucuronidation of S-carboxy ibuprofen (EC 2.4.1.17), encoded by UGT2B7. PMID 9515184.
- fluvastatin [cytosol] <=> fluvastatin [peroxisome]. FVSitx, no gene assigned.
- CoA + H2O + NAD+ + fluvastatin => acetyl-CoA + H+ + H2O2 + NADH + deoxy-fluvastatin-dinor in the peroxisome. formation of deoxy-fluvastatin-dinor (EC 1.3.3.6, 4.2.1.17, 1.1.1.35, 2.3.1.16), encoded by ACAA1 or EHHADH or HSD17B4 or ACOX1. PMID 9804052, 8104114.
- ATP + CoA + 3'-S-hydroxy-pravastatin => AMP + PPi + 3'-S-hydroxy-pravastatin-CoA in the cytosol. 3HPVSCOAhc, no gene assigned.
- ATP + CoA + fluvastatin => AMP + PPi + fluvastatin-CoA form in the cytosol. FVSCOAhc, no gene assigned.
- fluvastatin-CoA form [cytosol] <=> fluvastatin-CoA form [peroxisome]. FVSCOAitx, no gene assigned.
- 4 CoA + 4 NAD+ + NADPH + 2 O2 + fluvastatin-CoA form => 4 acetyl-CoA + 4 H+ + 2 H2O + 2 H2O2 + 4 NADH + NADP+ + des-isoproylpropionic-acid-fluvastatin-CoA in the peroxisome. beta oxidation (4 cycles) & CYP oxidation of fluvastatin-CoA to des-isoproylpropionic-acid-fluvastatin-CoA in hepatocytes (EC 1.3.3.6, 4.2.1.17, 1.1.1.35, 2.3.1.16, 1.14.13.-), encoded by ACAA1 or EHHADH or HSD17B4 or ACOX1. PMID 9804052, 8104114.
- 1'-OH-midazolam [endoplasmic reticulum] <=> 1'-OH-midazolam [cytosol]. 1OHMDZitr, no gene assigned.
- 1'-OH-midazolam [cytosol] <=> 1'-OH-midazolam [extracellular]. efflux of 1-OH-midazolam into portal blood, no gene assigned. PMID 17498391.
- ATP [cytosol] + H2O [cytosol] + 6'-exomethylene-lovastatin-acid form [cytosol] => ADP [cytosol] + H+ [cytosol] + Pi [cytosol] + 6'-exomethylene-lovastatin-acid form [extracellular]. release of 6-exomethylene-lovastatin-acid form into bile, encoded by ABCB1.
- ATP [cytosol] + H2O [cytosol] + acetaminophen/paracetamol [cytosol] => ADP [cytosol] + H+ [cytosol] + Pi [cytosol] + acetaminophen/paracetamol [extracellular]. efflux of acetaminophen by P-gp from the enterocytes into lumen (EC 3.6.3.44), encoded by ABCB1. PMID 16930294, 20955690.
- ATP [cytosol] + H2O [cytosol] + acetaminophen/paracetamol [extracellular] => ADP [cytosol] + H+ [cytosol] + Pi [cytosol] + acetaminophen/paracetamol [cytosol]. uptake of acetaminophen by the hepatocytes, encoded by ABCC3.
- PAPS + acetaminophen/paracetamol => H+ + PAP + sulphate-conjugate-acetaminophen in the cytosol. sulphation of acetaminophen in hepatocytes (EC 2.8.2.1), encoded by SULT1A1. PMID 2088871, 11535246, 9194521, 11215692.
- ATP [cytosol] + H2O [cytosol] + sulphate-conjugate-acetaminophen [cytosol] => ADP [cytosol] + H+ [cytosol] + Pi [cytosol] + sulphate-conjugate-acetaminophen [extracellular]. efflux of acetaminophen-sulphate into hepatic vein, encoded by ABCC3 or ABCC4. PMID 17640958.
- ATP [cytosol] + H2O [cytosol] + acetaminophen-glutathione-conjugate [cytosol] => ADP [cytosol] + H+ [cytosol] + Pi [cytosol] + acetaminophen-glutathione-conjugate [extracellular]. efflux of acetaminophen-glutathione-conjugate from enterocytes into portal blood, encoded by ABCC3.
- ATP [cytosol] + H2O [cytosol] + acetaminophen-glutathione-conjugate [extracellular] => ADP [cytosol] + H+ [cytosol] + Pi [cytosol] + acetaminophen-glutathione-conjugate [cytosol]. uptake of acetaminophen-glutathione-conjugate by the hepatocytes, encoded by ABCC3.
- ATP [cytosol] + H2O [cytosol] + Acetaminophen glucuronide [cytosol] => ADP [cytosol] + H+ [cytosol] + Pi [cytosol] + Acetaminophen glucuronide [extracellular]. efflux of acetaminophen-glucuronide-conjugate from enterocytes into portal blood, encoded by ABCC3.
- ATP [cytosol] + H2O [cytosol] + Acetaminophen glucuronide [extracellular] => ADP [cytosol] + H+ [cytosol] + Pi [cytosol] + Acetaminophen glucuronide [cytosol]. uptake of acetaminophen-glucuronide-conjugate by the hepatocytes, encoded by ABCC3.
- H+ [extracellular] + atorvastatin-acid [extracellular] <=> H+ [cytosol] + atorvastatin-acid [cytosol]. uptake of atorvastatin by enterocytes by MCT1, encoded by SLC16A1. PMID 10751037, 14695265, 9639576.
- ATP [cytosol] + H2O [cytosol] + atorvastatin-acid [cytosol] => ADP [cytosol] + H+ [cytosol] + Pi [cytosol] + atorvastatin-acid [extracellular]. efflux of atorvastatin acid by P-gp from the enterocytes into lumen (EC 3.6.3.44), encoded by ABCB1. PMID 10751037, 15616150.
- atorvastatin-acid [cytosol] <=> atorvastatin-acid [endoplasmic reticulum]. ATVACIDitr, no gene assigned.
- UDP-glucuronate + atorvastatin-acid => UDP + atorvastatin-acyl-glucuronide / G2 in the endoplasmic reticulum. glucuronidation of atorvastatin to atorvastatin acyl glucuronide (G2) in hepatocytes (EC 2.4.1.17), encoded by UGT2B7. PMID 17470524.
- atorvastatin-acyl-glucuronide / G2 => glucuronate + atorvastatin-lactone in the endoplasmic reticulum. spontaneous conversion of glucuronide (G2) to lactone form of atorvastatin, no gene assigned. PMID 17470524.
- UDP-glucuronate + atorvastatin-lactone => H+ + UDP + atorvastatin-lactone-ether-glucuronide / G3 in the endoplasmic reticulum. glucuronidation of atorvastatin lactone to atorvastain lactone ether glucuronide (G3) in hepatocytes (EC 2.4.1.17), encoded by UGT2B7. PMID 17470524.
- atorvastatin-lactone [extracellular] <=> atorvastatin-lactone [cytosol]. passive diffusion of atorvastatin lactone into hepatocytes, no gene assigned. PMID 21710988, 14531725.
- ATP [cytosol] + H2O [cytosol] + atorvastatin-lactone [cytosol] => ADP [cytosol] + H+ [cytosol] + Pi [cytosol] + atorvastatin-lactone [extracellular]. efflux of atorvastatin lactone by P-gp from the enterocytes into lumen (EC 3.6.3.44), encoded by ABCB1. PMID 15616150.
- ATP [cytosol] + H2O [cytosol] + cerivastatin [cytosol] => ADP [cytosol] + H+ [cytosol] + Pi [cytosol] + cerivastatin [extracellular]. efflux of cerivastatin by P-gp or BCRP from the enterocytes into lumen (EC 3.6.3.44), encoded by ABCB1 or ABCG2. PMID 20103563.
- cerivastatin [extracellular] <=> cerivastatin [cytosol]. cerivastatin uptake by enterocytes, no gene assigned. PMID 10976657.
- H2O + cerivastatin-M1-glucuronide => glucuronate + cerivastatin-M1 in the endoplasmic reticulum. beta-glucuronidase of cerivastatin-M1-glucuronide to M1 form (EC 3.2.1.31), encoded by GUSB. PMID 9172950, 11950779, 15801541.
- UDP-glucuronate + cerivastatin-M1 => H+ + UDP + cerivastatin-M1-glucuronide in the endoplasmic reticulum. glucuronidation of cerivastatin-M1 (EC 2.4.1.17), encoded by UGT1A1. PMID 9172950, 11950779, 15801541.
- H2O + cerivastatin-M23-glucuronide => glucuronate + cerivastatin-M23 in the endoplasmic reticulum. beta-glucuronidase of cerivastatin-M23-glucuronide to M23 form (EC 3.2.1.31), encoded by GUSB. PMID 9172950, 11950779, 15801541.
- UDP-glucuronate + cerivastatin-M23 => H+ + UDP + cerivastatin-M23-glucuronide in the endoplasmic reticulum. glucuronidation of cerivastatin-M23 (EC 2.4.1.17), encoded by UGT1A1. PMID 9172950, 11950779, 15801541.
- cyclosporine [extracellular] <=> cyclosporine [cytosol]. uptake of cyclosporine by the enterocytes, no gene assigned. PMID 1540489.
- ATP [cytosol] + H2O [cytosol] + cyclosporine [cytosol] => ADP [cytosol] + H+ [cytosol] + Pi [cytosol] + cyclosporine [extracellular]. efflux of cyclosporine by P-gp from the enterocytes into lumen (EC 3.6.3.44), encoded by ABCB1. PMID 20103563.
- 6'-beta-hydroxy-lovastatin-acid form => 3'-hydroxy-iso-delta-4',5'-hydroxy acid form of lovastatin in the cytosol. acid catalyzed rearrangement of 6-beta-hydroxy-lovastatin-acid form, no gene assigned. PMID 7905377.
- ATP [cytosol] + H2O [cytosol] + 3'-hydroxy-iso-delta-4',5'-hydroxy acid form of lovastatin [cytosol] => ADP [cytosol] + H+ [cytosol] + Pi [cytosol] + 3'-hydroxy-iso-delta-4',5'-hydroxy acid form of lovastatin [extracellular]. release of 3-hydroxy-iso-delta-4,5-hydroxy acid form of lovastatin into bile, encoded by ABCB1.
- ATP [cytosol] + H2O [cytosol] + Losartan [cytosol] => ADP [cytosol] + H+ [cytosol] + Pi [cytosol] + Losartan [extracellular]. efflux of losartan by P-gp from the enterocytes into lumen (EC 3.6.3.44), encoded by ABCB1. PMID 20103563.
- chloride [cytosol] + Losartan [extracellular] <=> chloride [extracellular] + Losartan [cytosol]. uptake of losartan via antiport into enterocytes, no gene assigned. PMID 12024214.
- Losartan [cytosol] <=> Losartan [endoplasmic reticulum]. LSTNitr, no gene assigned.
- UDP-glucuronate + Losartan => UDP + Losartan-N2-glucuronide / Losartan-M7 in the endoplasmic reticulum. glucuronidation of losartan to losartan-M7/Losartan-N2-glucuronide in hepatocytes (EC 2.4.1.17), encoded by UGT2B7. PMID 16029066, 1352222, 18378273.
- H2O + lovastatin lactone form => H+ + lovastatin-hydroxyacid form in the cytosol. conversion of pro-durg lovastatin to active hydroxyacid form in hepatocytes (EC 3.1.1.2), encoded by PON3. PMID 9929499, 15772423, 1929403.
- ATP [cytosol] + H2O [cytosol] + lovastatin-hydroxyacid form [cytosol] => ADP [cytosol] + H+ [cytosol] + Pi [cytosol] + lovastatin-hydroxyacid form [extracellular]. efflux of lovastatin acid by P-gp from the enterocytes into lumen (EC 3.6.3.44), encoded by ABCB1. PMID 20103563.
- lovastatin-hydroxyacid form [cytosol] <=> lovastatin-hydroxyacid form [endoplasmic reticulum]. LVSTACIDitr, no gene assigned.
- H+ + NADPH + O2 + lovastatin-hydroxyacid form => H2O + NADP+ + 6'-beta-hydroxy-lovastatin-acid form in the endoplasmic reticulum. hydroxylation of lovastatin-hydroxyacid form to 6-beta-hydroxy-lovastatin-acid form (EC 1.14.13.-, 1.14.14.1), encoded by CYP3A5. PMID 15998357.
- 6'-beta-hydroxy-lovastatin-acid form [endoplasmic reticulum] <=> 6'-beta-hydroxy-lovastatin-acid form [cytosol]. 6HLVSTACIDitr, no gene assigned.
- H+ + NADPH + O2 + lovastatin-hydroxyacid form => 2 H2O + NADP+ + 6'-exomethylene-lovastatin-acid form in the endoplasmic reticulum. hydroxylation of lovastatin-hydroxyacid form to 6-beta-hydroxy-lovastatin-acid form (EC 1.14.13.-, 1.14.14.1), encoded by CYP3A5. PMID 15998357.
- 6'-exomethylene-lovastatin-acid form [endoplasmic reticulum] <=> 6'-exomethylene-lovastatin-acid form [cytosol]. 6MELVACIDitr, no gene assigned.
- ATP [cytosol] + H2O [cytosol] + lovastatin lactone form [cytosol] => ADP [cytosol] + H+ [cytosol] + Pi [cytosol] + lovastatin lactone form [extracellular]. efflux of lovastatin lactone by P-gp from the enterocytes into lumen (EC 3.6.3.44), encoded by ABCB1. PMID 20103563.
- lovastatin lactone form [extracellular] <=> lovastatin lactone form [cytosol]. uptake of lovastatin by enterocytes, no gene assigned. PMID 16714062.
- Midazolam [extracellular] <=> Midazolam [cytosol]. uptake of midazolam by enterocytes, no gene assigned. PMID 17498391.
- ATP [cytosol] + H2O [cytosol] + Midazolam [cytosol] => ADP [cytosol] + H+ [cytosol] + Pi [cytosol] + Midazolam [extracellular]. efflux of midazolam by P-gp from the enterocytes into lumen (EC 3.6.3.44), encoded by ABCB1. PMID 12751631.
- ATP [cytosol] + H2O [cytosol] + acetaminophen-mercapturate-conjugate/N-acetyl-cysteine-acetaminophen [cytosol] => ADP [cytosol] + H+ [cytosol] + Pi [cytosol] + acetaminophen-mercapturate-conjugate/N-acetyl-cysteine-acetaminophen [extracellular]. efflux of acetaminophen-mercapturate-conjugate from enterocytes into portal blood, encoded by ABCC3.
- ATP [cytosol] + H2O [cytosol] + acetaminophen-mercapturate-conjugate/N-acetyl-cysteine-acetaminophen [extracellular] => ADP [cytosol] + H+ [cytosol] + Pi [cytosol] + acetaminophen-mercapturate-conjugate/N-acetyl-cysteine-acetaminophen [cytosol]. uptake of acetaminophen-mercapturate-conjugate by the hepatocytes, encoded by ABCC3.
- ATP [cytosol] + H2O [cytosol] + pitavastatin [cytosol] => ADP [cytosol] + H+ [cytosol] + Pi [cytosol] + pitavastatin [extracellular]. efflux of pitavastatin by BCRP from the enterocytes into lumen, encoded by ABCG2. PMID 23140240.
- HCO3- [cytosol] + pitavastatin [extracellular] <=> HCO3- [extracellular] + pitavastatin [cytosol]. uptake of pitavastatin by enterocytes, encoded by SLCO1A2.
- HCO3- [cytosol] + rosuvastatin [extracellular] <=> HCO3- [extracellular] + rosuvastatin [cytosol]. uptake of rosuvastatin by enterocytes, encoded by SLCO1A2.
- ATP [cytosol] + H2O [cytosol] + rosuvastatin [cytosol] => ADP [cytosol] + H+ [cytosol] + Pi [cytosol] + rosuvastatin [extracellular]. efflux of rosuvastatin by BCRP from the enterocytes into lumen, encoded by ABCG2. PMID 23140240.
- pitavastatin [cytosol] <=> pitavastatin [endoplasmic reticulum]. PTVSTitr, no gene assigned.
- 2 UDP-glucuronate + pitavastatin => 2 UDP + pitavastatin-glucuronide in the endoplasmic reticulum. glucuronidation of pitavastatin in hepatocytes (EC 2.4.1.17), encoded by UGT2B7. PMID 12519692, 15801541, 11950779.
- H2O + simvastatin-acyl-glucuronide => glucuronate + H+ + simvastatin dihydroxy acid form in the endoplasmic reticulum. beta-glucuronidation of simvastatin-acyl-glucuronide to simvastatin dihydroxy acid form (EC 3.2.1.31), encoded by GUSB. PMID 11950779.
- UDP-glucuronate + simvastatin dihydroxy acid form => UDP + simvastatin-acyl-glucuronide in the endoplasmic reticulum. glucuronidation of the open acid form of simvastatin (EC 2.4.1.17), encoded by UGT1A1. PMID 11950779.
- ATP [cytosol] + H2O [cytosol] + simvastatin lactone form [cytosol] => ADP [cytosol] + H+ [cytosol] + Pi [cytosol] + simvastatin lactone form [extracellular]. efflux of simvastatin by P-gp from the enterocytes into lumen (EC 3.6.3.44), encoded by ABCB1. PMID 15616150.
- simvastatin lactone form [extracellular] <=> simvastatin lactone form [cytosol]. uptake of simvastatin by enterocytes, no gene assigned. PMID 16714062.
- Tacrolimus [extracellular] <=> Tacrolimus [cytosol]. uptake of tacrolimus by enterocytes, no gene assigned. PMID 12676880.
- ATP [cytosol] + H2O [cytosol] + Tacrolimus [cytosol] => ADP [cytosol] + H+ [cytosol] + Pi [cytosol] + Tacrolimus [extracellular]. efflux of tacrolimus into intestinal lumen by P-gp, encoded by ABCB1. PMID 12190331, 12676880.

Genes: UGT2B7, ABCB1, ACADVL, HADHA, HADHB, ACAA1, EHHADH, HSD17B4, ACOX1, ABCG2, SLC28A3, ABCC3, SULT1A1, AOX1, SLC16A1, GUSB, UGT1A1, ACSL1, AMACR, ACOT8, ACOT2, CYP2C9, PON3, CYP3A5, SLCO1A2, ABCC4